Threonine and Lysine Metabolism in an organism or community that the file does not name
Subsystem of ModelinRefCondition_34hpp_c (bgoli/cbmpy-dev), a genome-scale metabolic model of an organism or community that the file does not name. It holds 10 reactions.
The model file names no subsystems; reactions are grouped by the subsystem or pathway that their identifiers have in BiGG, VMH, KEGG or MetaCyc, so a group may be only a fragment of its pathway.

reaction | equation | compartment | EC | gene rule | PMID
homoserine kinase | ATP + L-Homoserine => ADP + H+ + O-Phospho-L-homoserine | cytosol | 2.7.1.39 | - | -
threonine synthase | H2O + O-Phospho-L-homoserine => Phosphate + L-Threonine | cytosol | 4.2.3.1 | - | -
succinyl-diaminopimelate desuccinylase | H2O + N-Succinyl-LL-2,6-diaminoheptanedioate => LL-2,6-Diaminoheptanedioate + Succinate | cytosol | 3.5.1.18 | - | -
diaminopimelate epimerase | LL-2,6-Diaminoheptanedioate <=> meso-2,6-Diaminoheptanedioate | cytosol | 5.1.1.7 | - | -
diaminopimelate decarboxylase | H+ + meso-2,6-Diaminoheptanedioate => CO2 + L-Lysine | cytosol | 4.1.1.20 | - | -
lysine decarboxylase | H+ + L-Lysine => CO2 + 1,5-Diaminopentane | cytosol | 4.1.1.18 | - | -
succinyldiaminopimelate transaminase | 2-Oxoglutarate + N-Succinyl-LL-2,6-diaminoheptanedioate <=> L-Glutamate + N-Succinyl-2-L-amino-6-oxoheptanedioate | cytosol | 2.6.1.17 | - | -
dihydrodipicolinate synthase | Pyruvate + L-Aspartate 4-semialdehyde => H+ + 2 H2O + 2,3-Dihydrodipicolinate | cytosol | - | - | -
dihydrodipicolinate reductase (NADPH) | H+ + NADPH + 2,3-Dihydrodipicolinate => NADP+ + 2,3,4,5-Tetrahydrodipicolinate | cytosol | 1.3.1.26 | - | -
tetrahydrodipicolinate succinylase | H2O + 2,3,4,5-Tetrahydrodipicolinate + Succinyl-CoA => CoA + N-Succinyl-2-L-amino-6-oxoheptanedioate | cytosol | 2.3.1.117 | - | -